allOutput (diCenzo-GC/S_meliloti_pSymA_swapping): Galactose metabolism
Organism: an organism or community that the file does not name
16 reactions and 24 genes.
The model file names no subsystems; reactions are grouped by the subsystem or pathway that their identifiers have in BiGG, VMH, KEGG or MetaCyc, so a group may be only a fragment of its pathway.

reaction | equation | compartment | EC | gene rule | PMID
rxn02094: ATP:D-tagatose 6-phosphotransferase | ATP + D-Tagatose → ADP + D-Tagatose 6-phosphate | cytosol | 2.7.1.101 | Annotated_BL225C.CDS.12446 | -
rxn02314: ATP:D-tagatose-6-phosphate 1-phosphotransferase | ATP + D-Tagatose 6-phosphate → ADP + D-Tagatose 1,6-biphosphate | cytosol | 2.7.1.11, 2.7.1.144, 2.7.1.56 | Annotated_BL225C.CDS.12446 | -
rxn00787: D-Tagatose 1,6-bisphosphate triosephosphate lyase | D-Tagatose 1,6-biphosphate ⇌ Glycerone-phosphate + Glyceraldehyde3-phosphate | cytosol | 4.1.2.40 | Annotated_BL225C.CDS.12447 | -
rxn00783_c0: 2-Dehydro-3-deoxy-D-galactonate-6-phosphate | 2-Dehydro-3-deoxy-D-galactonate 6-phosphate ⇌ Pyruvate + Glyceraldehyde3-phosphate | cytosol | 4.1.2.21, 4.1.2.55 | Annotated_BL225C.CDS.7581 | -
rxn03856_c0: Galactitol-1-phosphate:NAD oxidoreductase | NAD + Galactitol 1-phosphate ⇌ NADH + H+ + D-Tagatose 6-phosphate | cytosol | 1.1.1.-, 1.1.1.251 | Annotated_BL225C.CDS.12256 | -
rxn11877: Glucosamine-6-phosphate isomerse | H2O + D-Galactosamine 6-phosphate → NH3 + D-Tagatose 6-phosphate | cytosol | 5.3.1.- | Annotated_BL225C.CDS.12666 | -
rxn00214_c0: UDPglucose 4-epimerase | UDP-glucose ⇌ UDP-galactose | cytosol | 5.1.3.2 | (Annotated_BL225C.CDS.12333 or Annotated_BL225C.CDS.7323 or Annotated_BL225C.CDS.11360 or Annotated_BL225C.CDS.8106 or Annotated_BL225C.CDS.10349 or Annotated_BL225C.CDS.10590 or Annotated_BL225C.CDS.12932 or Annotated_BL225C.CDS.12740 or Annotated_BL225C.CDS.12656 or Annotated_BL225C.CDS.9711) or (Annotated_BL225C.CDS.10655) | -
rxn00358_c0: UDP-D-galactopyranose furanomutase | UDP-galactose ⇌ UDP-D-galacto-1,4-furanose | cytosol | 5.4.99.9 | Annotated_BL225C.CDS.11148 | -
rxn02596_c0: Stachyose galactohydrolase | H2O + Stachyose ⇌ Galactose + Melitose | cytosol | 3.2.1.22 | Annotated_BL225C.CDS.13380 | -
rxn00812: D-Galactose:NADP+ 1-oxidoreductase | NADP + Galactose ⇌ NADPH + H+ + D-Galactono-1,4-lactone | cytosol | 1.1.1.120, 1.1.1.359, 1.1.1.360 | Annotated_BL225C.CDS.7923 or Annotated_BL225C.CDS.7583 | -
rxn02174_c0: D-Galactono-1,4-lactone lactonate | H2O + D-Galactono-1,4-lactone ⇌ H+ + D-Galactonate | cytosol | 3.1.1.25 | Annotated_BL225C.CDS.7580 | -
rxn02173_c0: D-Galactonate hydro-lyase | D-Galactonate → H2O + 2-Dehydro-3-deoxy-D-galactonate | cytosol | 4.2.1.6 | Annotated_BL225C.CDS.7579 | -
rxn02429_c0: ATP:2-dehydro-3-deoxy-galactonokinase | ATP + 2-Dehydro-3-deoxy-D-galactonate ⇌ ADP + 2-Dehydro-3-deoxy-D-galactonate 6-phosphate | cytosol | 2.7.1.178, 2.7.1.58 | Annotated_BL225C.CDS.7582 | -
rxn00817_c0: Melibiose galactohydrolase | H2O + Melibiose ⇌ D-Glucose + Galactose | cytosol | 3.2.1.22 | Annotated_BL225C.CDS.13380 | -
rxn00818_c0: Raffinose galactohydrolase | H2O + Melitose ⇌ Sucrose + Galactose | cytosol | 3.2.1.22 | Annotated_BL225C.CDS.13380 | -
rxn03838_c0: rxn03838 | H2O + Manninotriose → Galactose + Melibiose | cytosol | 3.2.1.22 | Annotated_BL225C.CDS.13380 or Annotated_BL225C.CDS.13385 | -